One subsystem of CONCOCT_32 (gzampieri/syntrophy), a genome-scale metabolic model of an organism or community that the file does not name: 3 reactions and 1 gene.
The model file names no subsystems; reactions are grouped by the subsystem or pathway that their identifiers have in BiGG, VMH, KEGG or MetaCyc, so a group may be only a fragment of its pathway.

- ATP + Glycerol => H+ + ADP + Glycerol-3-phosphate in the cytosol. ATP:glycerol 3-phosphotransferase (EC 2.7.1.30), encoded by CONCOCT_32__contig1515_331.
- NAD + Glycerol <=> H+ + NADH + Glycerone in the cytosol. glycerol:NAD+ 2-oxidoreductase (EC 1.1.1.6), no gene assigned.
- NADP + Glycerol <=> H+ + NADPH + D-Glyceraldehyde in the cytosol. Glycerol:NADP+ oxidoreductase (EC 1.1.1.2), no gene assigned.

Subsystem: Glycerolipid metabolism